504.11 (emmamglass/Bacterial_Pathogens_GENRE_Database): Methane metabolism
Organism: Kingella kingae
8 reactions and 8 genes.
The model file names no subsystems; reactions are grouped by the subsystem or pathway that their identifiers have in BiGG, VMH, KEGG or MetaCyc, so a group may be only a fragment of its pathway.
The model names genes by KEGG entries, such as sbh:SBI_04466. These are probably homologs, not this organism's own genes.

reaction | equation | compartment | EC | gene rule | PMID
L-glutamate:coenzyme F420-0 ligase (GDP-forming) | 10-[(2S,3S,4R)-5-{[(1S)-1-carboxylatoethyl phosphonato]oxy}-2,3,4-trihydroxypentyl]-8-hydroxy- 2,4-dioxo-2H,3H,4H,10H-pyrimido[4,5-b]quinolin-3-ide + L-Glutamate + GTP → Coenzyme F420-1 + Phosphate + GDP + H+ | cytosol | 6.3.2.31 | sbh:SBI_04466 | -
L-glutamate:coenzyme F420-1 ligase (GDP-forming) | L-Glutamate + Coenzyme F420-1 + GTP → GDP + Coenzyme F420 + Phosphate + H+ | cytosol | 6.3.2.34 | sbh:SBI_04466 | -
5,10-methylenetetrahydromethanopterin:glycine hydroxymethyltransferase | H4MPT + L-Serine ⇌ 5,10-Methylenetetrahydromethanopterin + H2O + Glycine | cytosol | 2.1.2.-, 2.1.2.1 | kki:KKKWG1_2074 or roo:G5S37_21940 | -
Fructose-Bisphosphate Aldolase, Putative | Glycerone-phosphate + Glyceraldehyde3-phosphate ⇌ D-fructose-1,6-bisphosphate | cytosol | 4.1.2.13 | kki:KKKWG1_2037 | -
Fructose-1,6-Bisphosphatase, Putative / D-Fructose-1,6-Bisphosphate 1-Phosphohydrolase, Putative / Fbpase, Putative | H2O + D-fructose-1,6-bisphosphate ⇌ Phosphate + D-fructose-6-phosphate | cytosol | 3.1.3.11 | kki:KKKWG1_1949 | -
Formylmethanofuran:(acceptor) oxidoreductase | Formylmethanofuran + H2O + A ⇌ Methanofuran + CO2 + AH2 | cytosol | 1.2.99.5 | mhz:Metho_1810 or aar:Acear_0784 | -
rxn07849 | H2O + Formylmethanofuran ⇌ Formate + Methanofuran | cytosol | 1.2.99.5 | mhz:Metho_1810 or aar:Acear_0784 | -
Formate dehydrogenase (NADP+) | NADP + Formate → NADPH + CO2 | cytosol | 1.17.1.10, 1.2.1.43 | adg:Adeg_0156 | -

Genes: sbh:SBI_04466, kki:KKKWG1_2074, roo:G5S37_21940, kki:KKKWG1_2037, adg:Adeg_0156, mhz:Metho_1810, aar:Acear_0784, kki:KKKWG1_1949